One subsystem of SRR9220644.asm1 (Gibbons-Lab/2021_microbiome_course_data), a genome-scale metabolic model of an organism or community that the file does not name: 18 reactions and 13 genes.
The model file names no subsystems; reactions are grouped by the subsystem or pathway that their identifiers have in BiGG, VMH, KEGG or MetaCyc, so a group may be only a fragment of its pathway.

1. Aldehyde dehydrogenase  propanal  NAD
   H2O + NAD+ + Propanal => 2 H+ + NADH + Propionate (n-C3:0)  (cytosol)
   Genes: k141_168_20

2. Aldehyde dehydrogenase  aminoacetaldehyde  NAD
   Aminoacetaldehyde C2H5NO + H2O + NAD+ => Glycine + 2 H+ + NADH  (cytosol)
   Genes: k141_168_20

3. Aldehyde dehydrogenase  methylmalonate semialdehyde  NAD
   H2O + S Methylmalonate semialdehyde + NAD+ => 2 H+ + Methylmalonate + NADH  (cytosol)
   Genes: k141_168_20

4. Aldehyde dehydrogenase  hexanal  NAD, EC 1.2.1.3, 1.2.1.36, 1.2.1.48, 1.2.1.5
   H2O + Hexanal + NAD+ => 2 H+ + Hexanoate (n-C6:0) + NADH  (cytosol)
   Genes: k141_168_20

5. Arabinose reductase, EC 1.1.1.2, 1.1.1.21
   L-Arabinose + H+ + NADPH <=> L Arabinitol + NADP+  (cytosol)
   Genes: k141_45_25

6. Beta glucosidase  cellobiose, EC 3.2.1.21, 3.2.1.74
   Cellobiose + H2O => 2 D-Glucose  (extracellular space)
   Genes: k141_162_57 or k141_177_26

7. Beta glucosidase  methyl alpha D glucoside, EC 3.2.1.21
   H2O + Alpha Methyl D glucoside => D-Glucose + Methanol  (extracellular space)
   Genes: k141_162_57

8. Beta glucosidase, EC 3.2.1.21
   H2O + Beta Methylglucoside => D-Glucose + Methanol  (extracellular space)
   Genes: k141_162_57

9. FORAMD, EC 3.5.1.49
   Formamide + H2O => Formate + Ammonium  (cytosol)
   Genes: k141_151_22

10. Galactarate dehydratase, EC 4.2.1.42
   D Galactarate => 5 Dehydro 4 deoxy D glucarate + H2O  (cytosol)
   Genes: k141_176_6

11. 5 dehydro 4 deoxyglucarate aldolase, EC 4.1.2.20
   5 Dehydro 4 deoxy D glucarate => 2 Hydroxy 3 oxopropanoate + Pyruvate  (cytosol)

12. 2 hydroxy 3 oxopropionate reductase  NAD, EC 1.1.1.60
   (R)-Glycerate + NAD+ <=> 2 Hydroxy 3 oxopropanoate + H+ + NADH  (cytosol)
   Genes: k141_104_19

13. Glyoxalate carboligase, EC 4.1.1.47
   2 Glyoxylate + H+ => 2 Hydroxy 3 oxopropanoate + CO2  (cytosol)
   Genes: k141_8_5

14. Gluconokinase, EC 2.7.1.12
   ATP + D Gluconate <=> 6-Phospho-D-gluconate + ADP + H+  (cytosol)
   Genes: k141_105_18

15. Inositol catabolic reactions  lumped
   2-Inosose + ATP => ADP + Dihydroxyacetone phosphate + 2 H+ + Malonate semialdehyde  (cytosol)
   Genes: k141_78_10 and k141_8_5

16. Maltodextrin glucosidase  dextrin
   Dextrin + 2 H2O => 2 D-Glucose  (cytosol)
   Genes: k141_165_10

17. B phosphoglucomutase, EC 5.4.2.6
   Beta D glucose 6 phosphate <=> Beta D Glucose 1 phosphate  (cytosol)
   Genes: k141_48_55

18. Salicin 6 phosphate glucohydrolase, EC 3.2.1.86
   H2O + Salicin 6-phosphate => 2 Hydroxymethyl phenol + D-Glucose 6-phosphate  (cytosol)
   Genes: k141_162_56 or k141_162_57 or (k141_162_56 and k141_162_57)

Subsystem: Carbohydrates and related molecules